Murein Recycling in Blochmannia endosymbiont of Polyrhachis Hedomyrma turneri 675
Subsystem of EMBL GEMs Blochmannia endosymbiont of Polyrhachis Hedomyrma turneri 675, a genome-scale metabolic model of Blochmannia endosymbiont of Polyrhachis Hedomyrma turneri 675. It holds 8 reactions and 5 genes.
The model file names no subsystems; reactions are grouped by the subsystem or pathway that their identifiers have in BiGG, VMH, KEGG or MetaCyc, so a group may be only a fragment of its pathway.

1. Murein D,D-endopeptidase (murein4px4px4p) (periplasm) (MDDEP4pp)
   H2O + Three disacharide linked murein units (tetrapeptide crosslinked tetrapeptide (A2pm->D-ala) & tetrapeptide corsslinked tetrapeptide (A2pm->D-ala)) (middle of chain) => Three disacharide linked murein units (tetrapeptide crosslinked tetrapeptide (A2pm->D-ala), one uncrosslinked tetrapaptide) (middle of chain)  (periplasm)

2. Murein lytic transglycosylase (murein4px4p4p) (periplasm) (MLTGY4pp)
   Three disacharide linked murein units (tetrapeptide crosslinked tetrapeptide (A2pm->D-ala), one uncrosslinked tetrapaptide) (middle of chain) => N-Acetyl-D-glucosamine(anhydrous)N-Acetylmuramyl-tetrapeptide + Two disacharide linked murein units, tetrapeptide corsslinked tetrapeptide (A2pm->D-ala) (middle of chain)  (periplasm)
   Genes: WP_046288868.1

3. N-Acetyl-D-glucosamine(anhydrous)N-Acetylmuramyl-tetrapeptide amidase (periplasm) (AGM4PApp)
   N-Acetyl-D-glucosamine(anhydrous)N-Acetylmuramyl-tetrapeptide + H2O => L-alanine-D-glutamate-meso-2,6-diaminoheptanedioate-D-alanine + N-Acetyl-D-glucosamine(anhydrous)N-Acetylmuramic acid  (periplasm)
   Genes: WP_052722565.1

4. Murein D,D-endopeptidase (murein4px4p) (periplasm) (MDDEP1pp)
   H2O + Two disacharide linked murein units, tetrapeptide corsslinked tetrapeptide (A2pm->D-ala) (middle of chain) => Two linked disacharide tetrapeptide murein units (uncrosslinked, middle of chain)  (periplasm)

5. Murein lytic transglycosylase (murein4p4p) (periplasm) (MLTGY1pp)
   Two linked disacharide tetrapeptide murein units (uncrosslinked, middle of chain) => 2 N-Acetyl-D-glucosamine(anhydrous)N-Acetylmuramyl-tetrapeptide  (periplasm)
   Genes: WP_046288868.1

6. Murein L,D-endopeptidase (murein5px3p) (periplasm) (MLDEP2pp)
   H2O + Two disacharide linked murein units, pentapeptide corsslinked tripeptide (A2pm->A2pm) (middle of chain) => Two linked disacharide pentapeptide and tripeptide murein units (uncrosslinked, middle of chain)  (periplasm)
   Genes: WP_046288899.1 or WP_046288913.1 or WP_082086692.1

7. Murein lytic transglycosylase (murein4p3p) (periplasm) (MLTGY2pp)
   Two linked disacharide tetrapeptide and tripeptide murein units (uncrosslinked, middle of chain) => N-Acetyl-D-glucosamine(anhydrous)N-Acetylmuramyl-tripeptide + N-Acetyl-D-glucosamine(anhydrous)N-Acetylmuramyl-tetrapeptide  (periplasm)
   Genes: WP_046288868.1

8. N-Acetyl-D-glucosamine(anhydrous)N-Acetylmuramyl-tripeptide amidase (periplasm) (AGM3PApp)
   N-Acetyl-D-glucosamine(anhydrous)N-Acetylmuramyl-tripeptide + H2O => L-alanine-D-glutamate-meso-2,6-diaminoheptanedioate + N-Acetyl-D-glucosamine(anhydrous)N-Acetylmuramic acid  (periplasm)
   Genes: WP_052722565.1

Genes: WP_052722565.1, WP_046288899.1, WP_046288913.1, WP_082086692.1, WP_046288868.1